Lysine biosynthesis in an organism or community that the file does not name
Subsystem of SRR9205974.asm1 (Gibbons-Lab/2021_microbiome_course_data), a genome-scale metabolic model of an organism or community that the file does not name. It holds 5 reactions and 5 genes.
The model file names no subsystems; reactions are grouped by the subsystem or pathway that their identifiers have in BiGG, VMH, KEGG or MetaCyc, so a group may be only a fragment of its pathway.

1. Dihydrodipicolinate reductase (NADH) reversible (DHDPRx_r), EC 1.3.1.26
   2,3-Dihydrodipicolinate + H+ + NADH → NAD+ + 2,3,4,5-Tetrahydrodipicolinate  (cytosol)
   Genes: k141_1643_53

2. L-2,3,4,5-tetrahydrodipicolinate N2-acetyltransferase (THPAT), EC 2.3.1.-, 2.3.1.89
   Acetyl-CoA + H2O + 2,3,4,5-Tetrahydrodipicolinate ⇌ CoA + N-Acetyl-L-2-amino-6-oxopimelate  (cytosol)
   Genes: k141_1752_2 or k141_579_75

3. E N-acetyl-L,L-diaminopimelate aminotransferase (ADAPAT), EC 2.6.1.-
   L-Glutamate + N-Acetyl-L-2-amino-6-oxopimelate ⇌ 2-Oxoglutarate + N6-Acetyl-LL-2,6-diaminoheptanedioate  (cytosol)
   Genes: k141_1982_410

4. AACT
   Acetyl-CoA + 2-Oxoglutarate + H2O + 2 H+ ⇌ CoA + 2 Hydroxybutane 1 2 4 tricarboxylate C7H7O7  (cytosol)
   Genes: k141_1385_2

5. HICITD
   Homoisocitrate C7H7O7 + NAD+ ⇌ 2 Oxoadipate + CO2 + 3 H+ + NADH  (cytosol)
   Genes: k141_1385_2